A KEGG organism pathway
Organism: Xanthomonas citri pv. fuscans (Prokaryotes > Bacteria > other Gammaproteobacteria > Xanthomonas) (part 7 of 9)
Genes are placed on KEGG's reference pathway by orthology. The organism may not use every step.

[Further reactions]
  2-Phenylacetamide <=> Phenylacetic acid. 2-Phenylacetamide + H2O <=> Phenylacetic acid + Ammonia (R02540, EC 3.5.1.4). Catalysed by amidase: XFF4834R_chr10080.
  3-Fumarylpyruvate <=> Fumarate + Pyruvate. 3-Fumarylpyruvate + H2O <=> Fumarate + Pyruvate (R01085, EC 3.7.1.20). Catalysed by fumarylpyruvate hydrolase: XFF4834R_chr13340.
  L-Phenylalanine <=> 2-Phenylacetamide. L-Phenylalanine + Oxygen <=> 2-Phenylacetamide + CO2 (R00698, EC 1.11.1.21). Catalysed by catalase-peroxidase: katG (XFF4834R_chr32350).
  L-Phenylalanine <=> L-Tyrosine. Tetrahydrobiopterin + L-Phenylalanine + Oxygen <=> Dihydrobiopterin + L-Tyrosine + H2O (R01795, EC 1.14.16.1). Catalysed by phenylalanine-4-hydroxylase: XFF4834R_chr00800.
  Mandelonitrile <=> Prunasin. Prunasin + H2O <=> Mandelonitrile + D-Glucose (R02558, EC 3.2.1.21). Catalysed by beta-glucosidase: XFF4834R_chr15570, celD (XFF4834R_chr19220), bglS (XFF4834R_chr30500), bglX1 (XFF4834R_chr37580), bglX4 (XFF4834R_chr41060).
  Prunasin <=> Amygdalin. Prunasin + D-Glucose <=> Amygdalin + H2O (R02985, EC 3.2.1.21). Catalysed by beta-glucosidase: XFF4834R_chr15570, celD, bglS, bglX1, bglX4.
  Quercetin <=> Isoquercitrin. Isoquercitrin + H2O <=> Quercetin + beta-D-Glucose (R13065, EC 3.2.1.21). Catalysed by beta-glucosidase: XFF4834R_chr15570, celD, bglS, bglX1, bglX4.
  Feruloyl-CoA <=> 4-Hydroxy-3-methoxyphenyl-beta-hydroxypropanoyl-CoA. Feruloyl-CoA + H2O <=> 4-Hydroxy-3-methoxyphenyl-beta-hydroxypropanoyl-CoA (R05772, EC 4.1.2.61). Catalysed by feruloyl-CoA hydratase/lyase: XFF4834R_chr08860.
  4-Hydroxy-3-methoxyphenyl-beta-hydroxypropanoyl-CoA <=> 4-Hydroxy-3-methoxy-benzaldehyde. 4-Hydroxy-3-methoxyphenyl-beta-hydroxypropanoyl-CoA <=> 4-Hydroxy-3-methoxy-benzaldehyde + Acetyl-CoA (R05773, EC 4.1.2.61). Catalysed by feruloyl-CoA hydratase/lyase: XFF4834R_chr08860.
  4-Coumaryl alcohol <=> p-Hydroxyphenyl lignin (R04007, EC 1.11.1.21). Catalysed by catalase-peroxidase: katG.
  Coniferyl alcohol <=> Guaiacyl lignin (R02596, EC 1.11.1.21). Catalysed by catalase-peroxidase: katG.
  Sinapyl alcohol <=> Syringyl lignin (R03919, EC 1.11.1.21). Catalysed by catalase-peroxidase: katG.
  Itaconate <=> Itaconyl-CoA. ATP + Itaconate + CoA <=> ADP + Orthophosphate + Itaconyl-CoA (R02404, EC 6.2.1.5). Catalysed by succinyl-CoA synthetase alpha subunit: sucD; succinyl-CoA synthetase beta subunit: sucC.
  D-Fructose 6-phosphate <=> D-Fructose 1,6-bisphosphate. Diphosphate + D-Fructose 6-phosphate <=> Orthophosphate + D-Fructose 1,6-bisphosphate (R00764, EC 2.7.1.90). Catalysed by ATP-dependent phosphofructokinase / diphosphate-dependent phosphofructokinase: pfkA.
  GTP <=> GMP. GTP + H2O <=> GMP + Diphosphate (R00426, EC 3.6.1.9). Catalysed by nucleoside triphosphate diphosphatase: mazG.
  GTP <=> Guanosine 3'-diphosphate 5'-triphosphate. ATP + GTP <=> AMP + Guanosine 3'-diphosphate 5'-triphosphate (R00429, EC 2.7.6.5). Catalysed by GTP pyrophosphokinase: relA (XFF4834R_chr15200); GTP diphosphokinase / guanosine-3',5'-bis(diphosphate) 3'-diphosphatase: spoT (XFF4834R_chr12510).
  Guanosine 3'-diphosphate 5'-triphosphate <=> Guanosine 3',5'-bis(diphosphate). Guanosine 3'-diphosphate 5'-triphosphate + H2O <=> Guanosine 3',5'-bis(diphosphate) + Orthophosphate (R03409, EC 3.6.1.11, 3.6.1.40). Catalysed by exopolyphosphatase / guanosine-5'-triphosphate,3'-diphosphate pyrophosphatase: ppx (XFF4834R_chr10430).
  Guanosine 3',5'-bis(diphosphate) <=> GDP. Guanosine 3',5'-bis(diphosphate) + H2O <=> GDP + Diphosphate (R00336, EC 3.1.7.2). Catalysed by GTP diphosphokinase / guanosine-3',5'-bis(diphosphate) 3'-diphosphatase: spoT.
  GDP <=> GTP. GTP + Pyruvate <=> GDP + Phosphoenolpyruvate (R00430, EC 2.7.1.40). Catalysed by pyruvate kinase: pykA.
  Guanine <=> GMP. GMP + Diphosphate <=> Guanine + 5-Phospho-alpha-D-ribose 1-diphosphate (R01229, EC 2.4.2.8). Catalysed by hypoxanthine phosphoribosyltransferase: hpt (XFF4834R_chr31660).
  Xanthine <=> Xanthosine 5'-phosphate. Xanthosine 5'-phosphate + Diphosphate <=> Xanthine + 5-Phospho-alpha-D-ribose 1-diphosphate (R02142, EC 2.4.2.8). Catalysed by hypoxanthine phosphoribosyltransferase: hpt.
  Xanthosine 5'-phosphate <=> Xanthosine. Xanthosine 5'-phosphate + H2O <=> Xanthosine + Orthophosphate (R02719, EC 3.1.3.5). Catalysed by 5'-nucleotidase: XFF4834R_chr29170; 5'/3'-nucleotidase: surE.
  dGTP <=> dGMP. dGTP + H2O <=> dGMP + Diphosphate (R01855, EC 3.6.1.-). Catalysed by XTP/dITP diphosphohydrolase: rdgB (XFF4834R_chr12450).
  Deoxyguanosine <=> dGMP. dGMP + H2O <=> Deoxyguanosine + Orthophosphate (R01968, EC 3.1.3.5). Catalysed by 5'-nucleotidase: XFF4834R_chr29170; 5'/3'-nucleotidase: surE.
  Dihydrofolate <=> Folate. Dihydrofolate + NAD+ <=> Folate + NADH + H+ (R02235, EC 1.5.1.3). Catalysed by dihydrofolate reductase: folA.
  Folate <=> Tetrahydrofolate. Tetrahydrofolate + 2 NAD+ <=> Folate + 2 NADH + 2 H+ (R00937, EC 1.5.1.3). Catalysed by dihydrofolate reductase: folA.
  Tetrahydrofolate <=> 10-Formyltetrahydrofolate. 10-Formyltetrahydrofolate + H2O <=> Formate + Tetrahydrofolate (R00944, EC 3.5.1.10). Catalysed by formyltetrahydrofolate deformylase: purU (XFF4834R_chr02980).
  Folinic acid <=> 5,10-Methenyltetrahydrofolate. ATP + Folinic acid + H+ <=> ADP + Orthophosphate + 5,10-Methenyltetrahydrofolate (R02301, EC 6.3.3.2). Catalysed by 5-formyltetrahydrofolate cyclo-ligase: XFF4834R_chr12350.
  Tetrahydrofolate <=> 10-Formyltetrahydrofolate. L-Methionyl-tRNA + 10-Formyltetrahydrofolate <=> Tetrahydrofolate + N-Formylmethionyl-tRNA (R03940, EC 2.1.2.9). Catalysed by methionyl-tRNA formyltransferase: fmt (XFF4834R_chr36920).
  Tetrahydrofolate <=> 5,10-Methenyltetrahydrofolate. 5'-Phosphoribosylglycinamide + 5,10-Methenyltetrahydrofolate + H2O <=> 5'-Phosphoribosyl-N-formylglycinamide + Tetrahydrofolate (R04326, EC 2.1.2.2). Catalysed by phosphoribosylglycinamide formyltransferase 1: purN.
  Folate <=> Tetrahydrofolate. Tetrahydrofolate + 2 NADP+ <=> Folate + 2 NADPH + 2 H+ (R00940, EC 1.5.1.3). Catalysed by dihydrofolate reductase: folA.
  Dihydrofolate <=> Folate. Dihydrofolate + NADP+ <=> Folate + NADPH + H+ (R02236, EC 1.5.1.3). Catalysed by dihydrofolate reductase: folA.
  Thiosulfate <=> Sulfite. Thiosulfate + Cyanide ion <=> Sulfite + Thiocyanate (R01931, EC 2.8.1.1). Catalysed by thiosulfate/3-mercaptopyruvate sulfurtransferase: sseA.
  P1,P4-Bis(5'-adenosyl)tetraphosphate <=> ADP. P1,P4-Bis(5'-adenosyl)tetraphosphate + H2O <=> 2 ADP (R00125, EC 3.6.1.41). Catalysed by bis(5'-nucleosyl)-tetraphosphatase (symmetrical): apaH (XFF4834R_chr08650).
  AMP <=> Adenine. AMP + H2O <=> Adenine + D-Ribose 5-phosphate (R00182, EC 3.2.2.4). Catalysed by pyrimidine/purine-5'-nucleotide nucleosidase: XFF4834R_chr26680.
  AMP <=> Adenosine. ATP + Adenosine <=> ADP + AMP (R00185, EC 2.7.1.20). Catalysed by adenosine kinase: XFF4834R_chr06640.
  Adenosine <=> Adenine. Adenosine + Orthophosphate <=> Adenine + alpha-D-Ribose 1-phosphate (R01561, EC 2.4.2.1). Catalysed by purine-nucleoside/S-methyl-5'-thioadenosine phosphorylase / adenosine deaminase: XFF4834R_chr14110.
  AMP <=> Adenine. AMP + Diphosphate <=> Adenine + 5-Phospho-alpha-D-ribose 1-diphosphate (R00190, EC 2.4.2.7). Catalysed by adenine phosphoribosyltransferase: apt (XFF4834R_chr24020).
  ATP <=> AMP. ATP + H2O <=> AMP + Diphosphate (R00087, EC 3.6.1.9). Catalysed by nucleoside triphosphate diphosphatase: mazG.
  dATP <=> dADP. dATP + Pyruvate <=> dADP + Phosphoenolpyruvate (R01138, EC 2.7.1.40). Catalysed by pyruvate kinase: pykA.
  dADP <=> dAMP. ATP + dAMP <=> ADP + dADP (R01547, EC 2.7.4.3). Catalysed by adenylate kinase: adk.
  dAMP <=> Deoxyadenosine. dAMP + H2O <=> Deoxyadenosine + Orthophosphate (R02088, EC 3.1.3.5). Catalysed by 5'-nucleotidase: XFF4834R_chr29170; 5'/3'-nucleotidase: surE.
  Deoxyadenosine <=> Deoxyinosine. Deoxyadenosine + H2O <=> Deoxyinosine + Ammonia (R02556, EC 3.5.4.4). Catalysed by adenosine deaminase: add.
  Methanesulfonic acid <=> Sulfite. Methanesulfonic acid + Reduced FMN + Oxygen <=> FMN + Sulfite + H2O + Formaldehyde (R10206, EC 1.14.14.34, 1.14.14.5). Catalysed by FMN reductase: XFF4834R_chr03080, XFF4834R_chr08570; alkanesulfonate monooxygenase: ssuD (XFF4834R_chr08560).
  L-Methionine <=> L-Methionine S-oxide. L-Methionine + Thioredoxin disulfide + H2O <=> L-Methionine S-oxide + Thioredoxin (R02025, EC 1.8.4.14). Catalysed by L-methionine (R)-S-oxide reductase: XFF4834R_chr35140.
  Cob(I)yrinate a,c diamide <=> Adenosyl cobyrinate a,c diamide. Cob(I)yrinate a,c diamide + ATP <=> Adenosyl cobyrinate a,c diamide + Triphosphate (R05220, EC 2.5.1.17). Catalysed by cob(I)alamin adenosyltransferase: XFF4834R_chr08730; cob(I)alamin adenosyltransferase: btuR.
  1-(5'-Phosphoribosyl)-5-amino-4-imidazolecarboxamide <=> 5-Amino-4-imidazolecarboxyamide. 1-(5'-Phosphoribosyl)-5-amino-4-imidazolecarboxamide + Diphosphate <=> 5-Amino-4-imidazolecarboxyamide + 5-Phospho-alpha-D-ribose 1-diphosphate (R04378, EC 2.4.2.7). Catalysed by adenine phosphoribosyltransferase: apt.
  IMP <=> Hypoxanthine. IMP + Diphosphate <=> Hypoxanthine + 5-Phospho-alpha-D-ribose 1-diphosphate (R01132, EC 2.4.2.8). Catalysed by hypoxanthine phosphoribosyltransferase: hpt.
  Dimethylallyl diphosphate <=> tRNA containing 6-isopentenyladenosine. Dimethylallyl diphosphate + tRNA adenine <=> Diphosphate + tRNA containing 6-isopentenyladenosine (R01122, EC 2.5.1.75). Catalysed by tRNA dimethylallyltransferase: miaA (XFF4834R_chr27770).
  3-Methyl-2-oxobutanoic acid <=> L-Valine. L-Valine + Pyruvate <=> 3-Methyl-2-oxobutanoic acid + L-Alanine (R01215, EC 2.6.1.66). Catalysed by alanine-synthesizing transaminase: XFF4834R_chr11530.
  3-Methyl-2-oxobutanoic acid <=> L-Valine. L-Valine + H2O + NAD+ <=> 3-Methyl-2-oxobutanoic acid + Ammonia + NADH + H+ (R01434, EC 1.4.1.9). Catalysed by leucine dehydrogenase: XFF4834R_chr31500.
  3-Methyl-2-oxobutanoic acid <=> [Dihydrolipoyllysine-residue (2-methylpropanoyl)transferase] S-(2-methylpropanoyl)dihydrolipoyllysine. 3-Methyl-2-oxobutanoic acid + Enzyme N6-(lipoyl)lysine <=> [Dihydrolipoyllysine-residue (2-methylpropanoyl)transferase] S-(2-methylpropanoyl)dihydrolipoyllysine + CO2 (R01701, EC 1.2.4.4). Catalysed by 2-oxoisovalerate dehydrogenase E1 component subunit alpha: XFF4834R_chr04380; 2-oxoisovalerate dehydrogenase E1 component subunit beta: XFF4834R_chr04370.
  2-Oxobutanoate <=> 2-(alpha-Hydroxypropyl)thiamine diphosphate. 2-Oxobutanoate + Thiamin diphosphate <=> 2-(alpha-Hydroxypropyl)thiamine diphosphate + CO2 (R10996, EC 1.2.4.4). Catalysed by 2-oxoisovalerate dehydrogenase E1 component subunit alpha: XFF4834R_chr04380; 2-oxoisovalerate dehydrogenase E1 component subunit beta: XFF4834R_chr04370.
  2-(alpha-Hydroxypropyl)thiamine diphosphate <=> Enzyme N6-(S-propyldihydrolipoyl)lysine. 2-(alpha-Hydroxypropyl)thiamine diphosphate + Enzyme N6-(lipoyl)lysine <=> Enzyme N6-(S-propyldihydrolipoyl)lysine + Thiamin diphosphate (R10997, EC 1.2.4.4). Catalysed by 2-oxoisovalerate dehydrogenase E1 component subunit alpha: XFF4834R_chr04380; 2-oxoisovalerate dehydrogenase E1 component subunit beta: XFF4834R_chr04370.
  (S)-3-Methyl-2-oxopentanoic acid <=> L-Isoleucine. L-Isoleucine + NAD+ + H2O <=> (S)-3-Methyl-2-oxopentanoic acid + Ammonia + NADH + H+ (R02196, EC 1.4.1.9). Catalysed by leucine dehydrogenase: XFF4834R_chr31500.
  (S)-3-Methyl-2-oxopentanoic acid <=> [Dihydrolipoyllysine-residue (2-methylpropanoyl)transferase] S-(2-methylbutanoyl)dihydrolipoyllysine. (S)-3-Methyl-2-oxopentanoic acid + Enzyme N6-(lipoyl)lysine <=> [Dihydrolipoyllysine-residue (2-methylpropanoyl)transferase] S-(2-methylbutanoyl)dihydrolipoyllysine + CO2 (R04225, EC 1.2.4.4). Catalysed by 2-oxoisovalerate dehydrogenase E1 component subunit alpha: XFF4834R_chr04380; 2-oxoisovalerate dehydrogenase E1 component subunit beta: XFF4834R_chr04370.
  (S)-2-Methylbutanoyl-CoA <=> [Dihydrolipoyllysine-residue (2-methylpropanoyl)transferase] S-(2-methylbutanoyl)dihydrolipoyllysine. (S)-2-Methylbutanoyl-CoA + Enzyme N6-(dihydrolipoyl)lysine <=> CoA + [Dihydrolipoyllysine-residue (2-methylpropanoyl)transferase] S-(2-methylbutanoyl)dihydrolipoyllysine (R03174, EC 2.3.1.168). Catalysed by 2-oxoisovalerate dehydrogenase E2 component (dihydrolipoyl transacylase): XFF4834R_chr04350.
  alpha-D-Glucose <=> D-Fructose (R00878, EC 5.3.1.5). Catalysed by xylose isomerase: xylA1 (XFF4834R_chr27360), xylA2 (XFF4834R_chr41000).
  D-Fructose <=> D-Fructose 6-phosphate. ATP + D-Fructose <=> ADP + D-Fructose 6-phosphate (R00760, EC 2.7.1.4). Catalysed by fructokinase: scrK (XFF4834R_chr29560).
  D-Fructose 1-phosphate <=> Glycerone phosphate. D-Fructose 1-phosphate <=> Glycerone phosphate + D-Glyceraldehyde (R02568, EC 4.1.2.13). Catalysed by fructose-bisphosphate aldolase, class I: XFF4834R_chr13050.
  D-Fructose 1-phosphate <=> D-Fructose 1,6-bisphosphate. ATP + D-Fructose 1-phosphate <=> ADP + D-Fructose 1,6-bisphosphate (R13203, EC 2.7.1.56). Catalysed by 1-phosphofructokinase: fruK (XFF4834R_chr24980).
  D-Mannose <=> D-Mannose 6-phosphate. Protein N(pi)-phospho-L-histidine + D-Mannose <=> Protein histidine + D-Mannose 6-phosphate (R02630, EC 2.7.1.191). Catalysed by mannose PTS system EIIA component: XFF4834R_chr16610.
  D-Fructose <=> D-Fructose 1-phosphate. Protein N(pi)-phospho-L-histidine + D-Fructose <=> Protein histidine + D-Fructose 1-phosphate (R03232, EC 2.7.1.202). Catalysed by fructose PTS system EIIBC or EIIC component: fruA (XFF4834R_chr24990).
  alpha-D-Glucose <=> beta-D-Glucose (R01602, EC 5.1.3.3). Catalysed by aldose 1-epimerase: galM.
  beta-D-Glucose <=> beta-D-Glucose 6-phosphate. ATP + beta-D-Glucose <=> ADP + beta-D-Glucose 6-phosphate (R01600, EC 2.7.1.2). Catalysed by glucokinase: nagKIIB, nagKIIA, glk.
  CTP <=> CMP. CTP + H2O <=> CMP + Diphosphate (R00515, EC 3.6.1.9, 3.6.1.-). Catalysed by nucleoside triphosphate diphosphatase: mazG; nucleoside triphosphate pyrophosphatase: XFF4834R_chr18610.
  CMP <=> Cytosine. CMP + H2O <=> Cytosine + D-Ribose 5-phosphate (R00510, EC 3.2.2.10). Catalysed by pyrimidine/purine-5'-nucleotide nucleosidase: XFF4834R_chr26680.
  CMP <=> Cytidine. CMP + H2O <=> Cytidine + Orthophosphate (R00511, EC 3.1.3.5). Catalysed by 5'-nucleotidase: XFF4834R_chr29170; 5'/3'-nucleotidase: surE.
  Uracil <=> Cytosine. Cytosine + H2O <=> Uracil + Ammonia (R00974, EC 3.5.4.1). Catalysed by cytosine/creatinine deaminase: XFF4834R_chr06480.
  CDP <=> CMP. ATP + CMP <=> ADP + CDP (R00512, EC 2.7.4.25). Catalysed by CMP/dCMP kinase: cmk (XFF4834R_chr23020).
  dCTP <=> dUTP. dCTP + H2O <=> dUTP + Ammonia (R02325, EC 3.5.4.13). Catalysed by dCTP deaminase: XFF4834R_chr18940.
  dUDP <=> dUMP. ATP + dUMP <=> ADP + dUDP (R02098, EC 2.7.4.9). Catalysed by dTMP kinase: tmk.
  L-Serine <=> D-Serine (R00589, EC 5.1.1.10). Catalysed by amino-acid racemase: XFF4834R_chr19310.
  L-Serine <=> Dehydroalanine. L-Serine <=> Dehydroalanine + H2O (R00590, EC 4.3.1.17). Catalysed by L-serine dehydratase: tdcG.
  L-Serine <=> L-Cysteine. L-Serine + Hydrogen sulfide <=> L-Cysteine + H2O (R00891, EC 4.2.1.22). Catalysed by cystathionine beta-synthase: XFF4834R_chr34970.
  L-Serine <=> 5,10-Methylenetetrahydromethanopterin. L-Serine + 5,6,7,8-Tetrahydromethanopterin <=> 5,10-Methylenetetrahydromethanopterin + Glycine + H2O (R09099, EC 2.1.2.1). Catalysed by glycine hydroxymethyltransferase: glyA.
  N-Acetyl-D-glucosamine <=> N-Acetyl-alpha-D-glucosamine 1-phosphate. N-Acetyl-D-glucosamine + ATP <=> N-Acetyl-alpha-D-glucosamine 1-phosphate + ADP (R08968, EC 2.7.1.162, 2.7.1.-). Catalysed by N-acetylmuramate 1-kinase: XFF4834R_chr16860.
  Chitobiose <=> N-Acetyl-D-glucosamine. Chitobiose + H2O <=> 2 N-Acetyl-D-glucosamine (R00022, EC 3.2.1.52). Catalysed by beta-N-acetylhexosaminidase: nagZ (XFF4834R_chr31670); hexosaminidase: XFF4834R_chr15590.
  Uroporphyrinogen I <=> Coproporphyrinogen I. Uroporphyrinogen I <=> Coproporphyrinogen I + 4 CO2 (R04972, EC 4.1.1.37). Catalysed by uroporphyrinogen decarboxylase: hemE.
  Heme <=> Heme O. Heme + H2O + trans,trans-Farnesyl diphosphate <=> Heme O + Diphosphate (R07411, EC 2.5.1.141). Catalysed by heme o synthase: ctaB (XFF4834R_chr37670).
  Heme O <=> Heme A. Heme O + H2O + 2 Acceptor <=> Heme A + 2 Reduced acceptor (R07412, EC 1.17.99.9). Catalysed by heme a synthase: ctaA (XFF4834R_chr37680).
  L-Proline <=> Hydroxyproline. L-Proline + 2-Oxoglutarate + Oxygen <=> Hydroxyproline + Succinate + CO2 (R01252, EC 1.14.11.2). Catalysed by prolyl 4-hydroxylase: XFF4834R_chr07000.
  Hydroxyproline <=> L-1-Pyrroline-3-hydroxy-5-carboxylate. Hydroxyproline + NAD+ <=> L-1-Pyrroline-3-hydroxy-5-carboxylate + NADH + H+ (R03291, EC 1.5.1.2). Catalysed by pyrroline-5-carboxylate reductase: proC.
  Hydroxyproline <=> L-1-Pyrroline-3-hydroxy-5-carboxylate. Hydroxyproline + NADP+ <=> L-1-Pyrroline-3-hydroxy-5-carboxylate + NADPH + H+ (R03293, EC 1.5.1.2). Catalysed by pyrroline-5-carboxylate reductase: proC.
  alpha-D-Ribose 1-phosphate <=> D-Ribose 5-phosphate (R01057, EC 5.4.2.2). Catalysed by phosphomannomutase / phosphoglucomutase: xanA, XFF4834R_chr38000.
  UMP <=> UTP. UTP + H2O <=> UMP + Diphosphate (R00662, EC 3.6.1.9, 3.6.1.-). Catalysed by nucleoside triphosphate diphosphatase: mazG; nucleoside triphosphate pyrophosphatase: XFF4834R_chr18610; UTP pyrophosphatase: XFF4834R_chr31490.
  UMP <=> Uridine. UMP + H2O <=> Uridine + Orthophosphate (R00963, EC 3.1.3.5). Catalysed by 5'-nucleotidase: XFF4834R_chr29170; 5'/3'-nucleotidase: surE.
  UMP <=> Uracil. UMP + Diphosphate <=> Uracil + 5-Phospho-alpha-D-ribose 1-diphosphate (R00966, EC 2.4.2.9). Catalysed by uracil phosphoribosyltransferase: upp (XFF4834R_chr25320).
  UMP <=> Uracil. UMP + H2O <=> Uracil + D-Ribose 5-phosphate (R12955, EC 3.2.2.10). Catalysed by pyrimidine/purine-5'-nucleotide nucleosidase: XFF4834R_chr26680.
  Riboflavin <=> FMN. FMN + H2O <=> Riboflavin + Orthophosphate (R00548, EC 3.1.3.102, 3.1.3.2). Catalysed by 4-phytase / acid phosphatase: XFF4834R_chr05530, appA (XFF4834R_chr08180), XFF4834R_chr40020; acid phosphatase (class A): XFF4834R_chr42930; FMN hydrolase / 5-amino-6-(5-phospho-D-ribitylamino)uracil phosphatase: XFF4834R_chr38500.
  Thiamin diphosphate <=> Thiamin monophosphate. Thiamin diphosphate + H2O <=> Thiamin monophosphate + Orthophosphate (R00615, EC 3.6.1.-). Catalysed by ribosome biogenesis GTPase / thiamine phosphate phosphatase: XFF4834R_chr11540.
  Thiamin diphosphate <=> Thiamin triphosphate. Thiamin diphosphate + ADP <=> Thiamin triphosphate + AMP (R11319, EC 2.7.4.3). Catalysed by adenylate kinase: adk.
  1-Phosphatidyl-D-myo-inositol <=> Inositol 1-phosphate. 1-Phosphatidyl-D-myo-inositol + H2O <=> Inositol 1-phosphate + 1,2-Diacyl-sn-glycerol (R03332, EC 3.1.4.3). Catalysed by phospholipase C: XFF4834R_chr10300.
  Inositol 1-phosphate <=> myo-Inositol. Inositol 1-phosphate + H2O <=> myo-Inositol + Orthophosphate (R01185, EC 3.1.3.25). Catalysed by myo-inositol-1(or 4)-monophosphatase: suhB.
  Menaquinone <=> Menaquinol. Menaquinone + H+ + NADH <=> Menaquinol + NAD+ (R02964, EC 1.6.5.2). Catalysed by NAD(P)H dehydrogenase (quinone): XFF4834R_chr00590; NAD(P)H dehydrogenase (quinone): wrbA (XFF4834R_chr09420), XFF4834R_chr36060; NAD(P)H dehydrogenase (quinone): XFF4834R_chr03130.
  4-Hydroxybenzoate <=> 3,4-Dihydroxybenzoate. 4-Hydroxybenzoate + Oxygen + NADPH + H+ <=> 3,4-Dihydroxybenzoate + NADP+ + H2O (R01298, EC 1.14.13.2). Catalysed by p-hydroxybenzoate 3-monooxygenase: XFF4834R_chr03400.
  2-Polyprenyl-6-methoxyphenol <=> 2-Polyprenyl-6-methoxy-1,4-benzoquinone. 2-Polyprenyl-6-methoxyphenol + Oxygen <=> 2-Polyprenyl-6-methoxy-1,4-benzoquinone + H2O (R08773, EC 1.14.13.-). Catalysed by 2-octaprenyl-6-methoxyphenol hydroxylase: XFF4834R_chr08750.
  2-Polyprenyl-6-methoxy-1,4-benzoquinone <=> 2-Polyprenyl-3-methyl-6-methoxy-1,4-benzoquinone. 2-Polyprenyl-6-methoxy-1,4-benzoquinone + S-Adenosyl-L-methionine <=> 2-Polyprenyl-3-methyl-6-methoxy-1,4-benzoquinone + S-Adenosyl-L-homocysteine (R08774). Catalysed by demethylmenaquinone methyltransferase / 2-methoxy-6-polyprenyl-1,4-benzoquinol methylase: ubiE.
  2-Polyprenyl-3-methyl-6-methoxy-1,4-benzoquinone <=> 2-Polyprenyl-3-methyl-5-hydroxy-6-methoxy-1,4-benzoquinone. 2-Polyprenyl-3-methyl-6-methoxy-1,4-benzoquinone + Reduced acceptor + Oxygen <=> 2-Polyprenyl-3-methyl-5-hydroxy-6-methoxy-1,4-benzoquinone + Acceptor + H2O (R08775, EC 1.14.13.-). Catalysed by 3-demethoxyubiquinol 3-hydroxylase: XFF4834R_chr08760; 3-demethoxyubiquinol 3-hydroxylase: XFF4834R_chr04850.
  Links Ubiquinol and Ubiquinone. 2 Ubiquinol + Oxygen + 4 H+ <=> 2 Ubiquinone + 2 H2O + 4 H+ (R11325, EC 7.1.1.7). Catalysed by cytochrome bd ubiquinol oxidase subunit I: XFF4834R_chr16540, cydA (XFF4834R_chr23400), XFF4834R_chr36260; cytochrome bd ubiquinol oxidase subunit II: XFF4834R_chr16550, cydB (XFF4834R_chr23410), XFF4834R_chr36270.
  Links Ubiquinol and Ubiquinone. 2 Ubiquinol + Oxygen + 8 H+ <=> 2 Ubiquinone + 2 H2O + 8 H+ (R11335, EC 7.1.1.3). Catalysed by cytochrome o ubiquinol oxidase subunit II: cyoA (XFF4834R_chr32770); cytochrome o ubiquinol oxidase subunit I: cyoB (XFF4834R_chr32760).
  L-Homocysteine <=> L-Methionine. S-Methyl-L-methionine + L-Homocysteine <=> 2 L-Methionine (R11063, EC 2.1.1.10). Catalysed by homocysteine S-methyltransferase: mmuM (XFF4834R_chr31050).
  meso-2,6-Diaminoheptanedioate <=> UDP-N-acetylmuramoyl-L-alanyl-gamma-D-glutamyl-meso-2,6-diaminopimelate. ATP + UDP-N-acetylmuramoyl-L-alanyl-D-glutamate + meso-2,6-Diaminoheptanedioate <=> ADP + Orthophosphate + UDP-N-acetylmuramoyl-L-alanyl-gamma-D-glutamyl-meso-2,6-diaminopimelate (R02788, EC 6.3.2.13). Catalysed by UDP-N-acetylmuramoyl-L-alanyl-D-glutamate--2,6-diaminopimelate ligase: murE (XFF4834R_chr07790).
  UDP-N-acetylmuramoyl-L-alanyl-gamma-D-glutamyl-meso-2,6-diaminopimelate <=> UDP-N-acetylmuramoyl-L-alanyl-D-glutamyl-6-carboxy-L-lysyl-D-alanyl-D-alanine. ATP + UDP-N-acetylmuramoyl-L-alanyl-gamma-D-glutamyl-meso-2,6-diaminopimelate + D-Alanyl-D-alanine <=> ADP + Orthophosphate + UDP-N-acetylmuramoyl-L-alanyl-D-glutamyl-6-carboxy-L-lysyl-D-alanyl-D-alanine (R04617, EC 6.3.2.10). Catalysed by UDP-N-acetylmuramoyl-tripeptide--D-alanyl-D-alanine ligase: murF (XFF4834R_chr07800).
  UDP-N-acetylmuramoyl-L-alanyl-D-glutamyl-6-carboxy-L-lysyl-D-alanyl-D-alanine <=> Undecaprenyl-diphospho-N-acetylmuramoyl-L-alanyl-D-glutamyl-meso-2,6-diaminopimeloyl-D-alanyl-D-alanine. UDP-N-acetylmuramoyl-L-alanyl-D-glutamyl-6-carboxy-L-lysyl-D-alanyl-D-alanine + di-trans,poly-cis-Undecaprenyl phosphate <=> UMP + Undecaprenyl-diphospho-N-acetylmuramoyl-L-alanyl-D-glutamyl-meso-2,6-diaminopimeloyl-D-alanyl-D-alanine (R05630, EC 2.7.8.13). Catalysed by phospho-N-acetylmuramoyl-pentapeptide-transferase: mraY (XFF4834R_chr07810).
  Undecaprenyl-diphospho-N-acetylmuramoyl-L-alanyl-D-glutamyl-meso-2,6-diaminopimeloyl-D-alanyl-D-alanine <=> Undecaprenyl-diphospho-N-acetylmuramoyl-(N-acetylglucosamine)-L-alanyl-D-glutamyl-meso-2,6-diaminopimeloyl-D-alanyl-D-alanine. Undecaprenyl-diphospho-N-acetylmuramoyl-L-alanyl-D-glutamyl-meso-2,6-diaminopimeloyl-D-alanyl-D-alanine + UDP-N-acetyl-alpha-D-glucosamine <=> Undecaprenyl-diphospho-N-acetylmuramoyl-(N-acetylglucosamine)-L-alanyl-D-glutamyl-meso-2,6-diaminopimeloyl-D-alanyl-D-alanine + UDP (R05032, EC 2.4.1.227). Catalysed by UDP-N-acetylglucosamine--N-acetylmuramyl-(pentapeptide) pyrophosphoryl-undecaprenol N-acetylglucosamine transferase: murG (XFF4834R_chr07830).
  UDP-glucose <=> D-Glucose 1-phosphate. UDP-glucose + H2O <=> UMP + D-Glucose 1-phosphate (R00287, EC 3.6.1.9). Catalysed by nucleoside triphosphate diphosphatase: mazG.
  Sucrose <=> D-Glucose + D-Fructose. Sucrose + H2O <=> D-Fructose + D-Glucose (R00801, EC 3.2.1.20). Catalysed by alpha-glucosidase: XFF4834R_chr13280, XFF4834R_chr26360.
  Sucrose <=> D-Fructose. Sucrose + Amylose <=> D-Fructose + Amylose (R01823, EC 2.4.1.4). Catalysed by amylosucrase: suxB (XFF4834R_chr11570).
  alpha,alpha-Trehalose <=> D-Glucose. alpha,alpha-Trehalose + H2O <=> 2 D-Glucose (R00010, EC 3.2.1.28). Catalysed by alpha,alpha-trehalase: treA (XFF4834R_chr06150).
  UDP-glucose <=> alpha,alpha'-Trehalose 6-phosphate. UDP-glucose + alpha-D-Glucose 6-phosphate <=> UDP + alpha,alpha'-Trehalose 6-phosphate (R02737, EC 2.4.1.15). Catalysed by trehalose 6-phosphate synthase: otsA (XFF4834R_chr14160).
  alpha,alpha'-Trehalose 6-phosphate <=> alpha,alpha-Trehalose. alpha,alpha'-Trehalose 6-phosphate + H2O <=> alpha,alpha-Trehalose + Orthophosphate (R02778, EC 3.1.3.12). Catalysed by trehalose 6-phosphate phosphatase: otsB (XFF4834R_chr14180).
  UDP-glucose <=> Cellulose. UDP-glucose + Cellulose <=> UDP + Cellulose (R02889, EC 2.4.1.12). Catalysed by cellulose synthase (UDP-forming): bcsA (XFF4834R_chr34130).
  Cellobiose <=> D-Glucose. Cellobiose + H2O <=> 2 D-Glucose (R00306, EC 3.2.1.21). Catalysed by beta-glucosidase: XFF4834R_chr15570, celD, bglS, bglX1, bglX4.
  Cellulose <=> Cellodextrin. Cellulose + H2O <=> Cellulose + Cellodextrin (R11307, EC 3.2.1.4). Catalysed by endoglucanase: XFF4834R_chr00290, XFF4834R_chr00300, XFF4834R_chr00310, XFF4834R_chr03290, XFF4834R_chr06240, XFF4834R_chr25330.
  Cellodextrin <=> Cellobiose. Cellodextrin + (n-2) H2O <=> (n-2) D-Glucose + Cellobiose (R02887, EC 3.2.1.21). Catalysed by beta-glucosidase: XFF4834R_chr15570, celD, bglS, bglX1, bglX4.
  Cellodextrin <=> Cellobiose (R11308, EC 3.2.1.4). Catalysed by endoglucanase: XFF4834R_chr00290, XFF4834R_chr00300, XFF4834R_chr00310, XFF4834R_chr03290, XFF4834R_chr06240, XFF4834R_chr25330.
  beta-D-Glucoside <=> D-Glucose. beta-D-Glucoside + H2O <=> D-Glucose + ROH (R03527, EC 3.2.1.21). Catalysed by beta-glucosidase: XFF4834R_chr15570, celD, bglS, bglX1, bglX4.
  D-Glucuronolactone <=> D-Glucarate. D-Glucuronolactone + NAD+ + 2 H2O <=> D-Glucarate + NADH + H+ (R02957, EC 1.2.1.3). Catalysed by aldehyde dehydrogenase (NAD+): XFF4834R_chr08850, XFF4834R_chr41130.
  D-Glucarate <=> 5-Dehydro-4-deoxy-D-glucarate. D-Glucarate <=> 5-Dehydro-4-deoxy-D-glucarate + H2O (R02752, EC 4.2.1.40). Catalysed by glucarate dehydratase: gudD (XFF4834R_chr12560).
  5-Dehydro-4-deoxy-D-glucarate <=> 2,5-Dioxopentanoate. 5-Dehydro-4-deoxy-D-glucarate <=> 2,5-Dioxopentanoate + H2O + CO2 (R02279, EC 4.2.1.41). Catalysed by 5-dehydro-4-deoxyglucarate dehydratase: XFF4834R_chr12530.
  D-Glucarate <=> 2-Dehydro-3-deoxy-D-glucarate. D-Glucarate <=> 2-Dehydro-3-deoxy-D-glucarate + H2O (R08056, EC 4.2.1.40). Catalysed by glucarate dehydratase: gudD.
  L-Arabinono-1,4-lactone <=> L-Arabinonate. L-Arabinono-1,4-lactone + H2O <=> L-Arabinonate (R02526, EC 3.1.1.15). Catalysed by L-arabinonolactonase: XFF4834R_chr27480.
  O-Succinyl-L-homoserine <=> 2-Oxobutanoate. O-Succinyl-L-homoserine + H2O <=> 2-Oxobutanoate + Succinate + Ammonia (R00999, EC 2.5.1.48). Catalysed by cystathionine gamma-synthase: metB1.
  O-Succinyl-L-homoserine <=> L-Homocysteine. O-Succinyl-L-homoserine + Hydrogen sulfide <=> L-Homocysteine + Succinate (R01288, EC 2.5.1.48). Catalysed by cystathionine gamma-synthase: metB1.
  Indole-3-acetaldehyde <=> Indole-3-acetate. Indole-3-acetaldehyde + NAD+ + H2O <=> Indole-3-acetate + NADH + H+ (R02678, EC 1.2.1.3). Catalysed by aldehyde dehydrogenase (NAD+): XFF4834R_chr08850, XFF4834R_chr41130.

Name of this pathway: Metabolic pathways - Xanthomonas citri pv. fuscans
KEGG pathway xfu01100
